Nucleotide salvage pathway in Yersinia pseudotuberculosis YPIII
Subsystem of AGORA2 Yersinia pseudotuberculosis YPIII, a genome-scale metabolic model of Yersinia pseudotuberculosis YPIII, version 2.01. It holds 4 reactions and 5 genes.

1. Adenine Phosphoribosyltransferase (ADPT), EC 2.4.2.7, 2.4.2.8
   Adenine + 5-Phospho-alpha-D-ribose 1-diphosphate => AMP + Diphosphate  (cytosol)
   Genes: g.1842.peg.2124 or g.1842.peg.4309
   Rhea 16612; KEGG R00190; MetaNetX MNXR95482

2. Guanine Phosphoribosyltransferase (GUAPRT), EC 2.4.2.22, 2.4.2.7, 2.4.2.8
   Guanine + 5-Phospho-alpha-D-ribose 1-diphosphate => GMP + Diphosphate  (cytosol)
   Genes: g.1842.peg.3309 or g.1842.peg.2721
   Rhea 25427; KEGG R01229; MetaNetX MNXR100409

3. Hypoxanthine Phosphoribosyltransferase (Hypoxanthine) (HXPRT), EC 2.4.2.8
   Hypoxanthine + 5-Phospho-alpha-D-ribose 1-diphosphate => IMP + Diphosphate  (cytosol)
   Genes: g.1842.peg.3309
   Rhea 17976; KEGG R01132; MetaNetX MNXR100752

4. uracil phosphoribosyltransferase (UPPRT), EC 2.4.2.9
   5-Phospho-alpha-D-ribose 1-diphosphate + uracil => Diphosphate + UMP  (cytosol)
   Genes: g.1842.peg.170 and unknown gene
   KEGG R00966; MetaNetX MNXR105142

Genes: g.1842.peg.2124, g.1842.peg.4309, g.1842.peg.3309, g.1842.peg.2721, g.1842.peg.170